iCre1355_mixo (pramotec/GSMN_chlamy), a genome-scale metabolic model of Chlamydomonas reinhardtii: subsystems with one or two reactions

ATP maintenance
- ATP + H2O -> ADP + Phosphate + H+ in the cytosol. Non-growth associated ATP maintenance, no gene assigned.

Callose biosynthesis
- 2 UDP-glucose + H2O -> 2 UDP + 1,3-beta-D-Glucan (Callose) + 2 H+ in the cytosol. Callose synthase, encoded by Cre03.g185350.t1.1 or Cre03.g185000.t1.1 or Cre04.g214650.t1.1 or Cre03.g183700.t1.1 or Cre06.g302050.t1.2 or Cre13.g574900.t1.2 or Cre03.g198200.t1.1.
- 2 UDP-glucose + H2O -> 2 UDP + 1,3-beta-D-Glucan (Callose) + 2 H+ in the flagellum. Callose synthase, encoded by Cre13.g574900.t1.2.

Glyoxylate and dicarboxylate metabolism
- 2 Hydrogen peroxide + O2 -> in the cytosol. hydrogen-peroxide:hydrogen-peroxide oxidoreductase (EC 1.11.1.21, 1.11.1.6), encoded by Cre09.g417150.t1.2 or Cre01.g045700.t1.1.

High-mannose type N-glycan biosynthesis
- H2O + Asn(-b1)GlcNAc(4-b1)GlcNAc(4-b1)Man[(6-a1)Man[(6-a1)Man(2-a1)Man](3-a1)Man(2-a1)Man](3-a1)Man(2-a1)Man(2-a1)Man -> D-Mannose + Asn(-b1)GlcNAc(4-b1)GlcNAc(4-b1)Man[(6-a1)Man[(6-a1)Man(2-a1)Man](3-a1)Man](3-a1)Man(2-a1)Man(2-a1)Man in the cytosol. mannosyl-oligosaccharide 1,2-alpha-mannosidase (asnglcnacglcnacman(man(manman)man)manmanman), encoded by (Cre07.g336600.t1.1 or Cre07.g336600.t2.1) or Cre06.g301600.t1.1.
- GDP-D-mannose + Asn(-b1)GlcNAc(4-b1)GlcNAc(4-b1)Man[(6-a1)Man[(6-a1)Man(2-a1)Man](3-a1)Man](3-a1)Man(2-a1)Man(2-a1)Man -> GDP + Asn(-b1)GlcNAc(4-b1)GlcNAc(4-b1)Man[(6-a1)Man[(6-a1)Man(2-a1)Man](3-a1)Man](3-a1)Man[(6-a1)Man](2-a1)Man(2-a1)Man + H+ in the cytosol. GDP-mannose:glycolipid 1,6-alpha-D-mannosyltransferase (asnglcnacglcnacman(man(manman)man)man(man)manman), encoded by Cre02.g116150.t1.1.

Methane metabolism
- Carbon monoxide + H2O + FAD <-> CO2 + FADH2 in the cytosol. carbon-monoxide:acceptor oxidoreductase, encoded by Cre09.g391450.t1.2 and Cre09.g391650.t1.2.
- Methylamine + O2 + H2O <-> Formaldehyde + Ammonium + Hydrogen peroxide in the cytosol. methylamine:oxygen oxidoreductase (deaminating) (copper-containing), encoded by Cre01.g000650.t1.1 or Cre09.g402515.t1.1.

Pentose and glucuronate interconversions
- ATP + D-Xylulose -> ADP + D-Xylulose 5-phosphate + H+ in the cytosol. ATP:D-xylulose 5-phosphotransferase, encoded by Cre07.g321100.t1.2.
- UTP + D-Glucuronate 1-phosphate -> Diphosphate + UDP-D-glucuronate in the cytosol. UTP:1-phospho-alpha-D-glucuronate uridylyltransferase, encoded by Cre14.g621751.t1.1.

Protein synthesis
- L-Asparagine -> protein-linked asparagine residue (N-glycosylation site) + H2O in the cytosol. incorporation of asn-L residue into a protein, no gene assigned.

Tryptophan metabolism
- L-Tryptophan + O2 -> L-Formylkynurenine in the cytosol. L-tryptophan:oxygen 2,3-oxidoreductase (decyclizing), encoded by (Cre17.g710200.t1.1 or Cre17.g710200.t2.1) or Cre17.g713700.t1.1.